Cardiolipin Biosynthesis CL(a-13:0/18:2(9Z,11Z)/i-19:0/i-21:0) (SMP0043570, PW044474)

Organism: Homo sapiens
Category: Disease

Summary:
Cardiolipin (CL) is an important component of the inner mitochondrial membrane where it constitutes about 20% of the total lipid composition. It is essential for the optimal function of numerous enzymes that are involved in mitochondrial energy metabolism. (Wikipedia) Cardiolipin biosynthesis occurs mainly in the mitochondria, but there also exists an alternative synthesis route for CDP-diacylglycerol that takes place in the endoplasmic reticulum. This second route may supplement this pathway. All membrane-localized enzymes are coloured dark green in the image. First, dihydroxyacetone phosphate (or glycerone phosphate) from glycolysis is used by the cytosolic enzyme glycerol-3-phosphate dehydrogenase [NAD(+)] to synthesize sn-glycerol 3-phosphate. Second, the mitochondrial outer membrane enzyme glycerol-3-phosphate acyltransferase esterifies an acyl-group to the sn-1 position of sn-glycerol 3-phosphate to form 1-acyl-sn-glycerol 3-phosphate (lysophosphatidic acid or LPA). Third, the enzyme 1-acyl-sn-glycerol-3-phosphate acyltransferase converts LPA into phosphatidic acid (PA or 1,2-diacyl-sn-glycerol 3-phosphate) by esterifying an acyl-group to the sn-2 position of the glycerol backbone. PA is then transferred to the inner mitochondrial membrane to continue cardiolipin synthesis. Fourth, magnesium-dependent phosphatidate cytidylyltransferase catalyzes the conversion of PA into CDP-diacylglycerol. Fifth, CDP-diacylglycerol--glycerol-3-phosphate 3-phosphatidyltransferase synthesizes phosphatidylglycerophosphate (PGP). Sixth, phosphatidylglycerophosphatase and protein-tyrosine phosphatase dephosphorylates PGP to form phosphatidylglycerol (PG). Last, cardiolipin synthase catalyzes the synthesis of cardiolipin by transferring a phosphatidyl group from a second CDP-diacylglycerol to PG. It requires a divalent metal cation cofactor. Newly synthesized cardiolipins undergo remodeling, a process carried out by the enzyme tafazzin. A mutated tafazzin gene disrupts this post-synthetic remodeling and causes Barth syndrome (BTHS), an X-linked human disease (PMID: 16973164). BTHS patients seem to lack acyl specificity and consequently, many potential cardiolipin species can exist (PMID: 16226238).

Reactions and transport:
1. NADH + Dihydroxyacetone phosphate + Hydrogen Ion => NAD + Glycerol 3-phosphate; catalyst: Glycerol-3-phosphate dehydrogenase [NAD(+)], cytoplasmic (GPD1)
2. Anteisotridecanoyl-CoA + Glycerol 3-phosphate => Coenzyme A + LPA(a-13:0/0:0); catalyst: Glycerol-3-phosphate acyltransferase 1, mitochondrial (GPAM)
3. LPA(a-13:0/0:0) + (9Z,11Z)-Octadecadienoyl-CoA => Coenzyme A + PA(a-13:0/18:2(9Z,11Z)); catalyst: 1-acyl-sn-glycerol-3-phosphate acyltransferase epsilon (AGPAT5)
4. Cytidine triphosphate + PA(a-13:0/18:2(9Z,11Z)) => CDP-DG(a-13:0/18:2(9Z,11Z)) + Pyrophosphate; catalyst: Phosphatidate cytidylyltransferase 2 (CDS2); EC 2.7.7.41
5. CDP-DG(a-13:0/18:2(9Z,11Z)) + Glycerol 3-phosphate => Cytidine monophosphate + PGP(a-13:0/18:2(9Z,11Z)); catalyst: CDP-diacylglycerol--glycerol-3-phosphate 3-phosphatidyltransferase, mitochondrial (PGS1); EC 2.7.8.5
6. Water + PGP(a-13:0/18:2(9Z,11Z)) => PG(a-13:0/18:2(9Z,11Z)) + Phosphate; catalyst: Phosphatidylglycerophosphatase and protein-tyrosine phosphatase 1 (PTPMT1)
7. PG(a-13:0/18:2(9Z,11Z)) + CDP-DG(i-19:0/i-21:0) => Cytidine monophosphate + CL(a-13:0/18:2(9Z,11Z)/i-19:0/i-21:0); catalyst: Cardiolipin synthase (CRLS1)

Linked pathways:
Glycolysis via Dihydroxyacetone phosphate

Proteins:
Phosphatidate cytidylyltransferase 2 (CDS2, O95674); Cardiolipin synthase (CRLS1, Q9UJA2); CDP-diacylglycerol--glycerol-3-phosphate 3-phosphatidyltransferase, mitochondrial (PGS1, Q32NB8); Glycerol-3-phosphate acyltransferase 1, mitochondrial (GPAM, Q9HCL2); Glycerol-3-phosphate dehydrogenase [NAD(+)], cytoplasmic (GPD1, P21695); Phosphatidylglycerophosphatase and protein-tyrosine phosphatase 1 (PTPMT1, Q8WUK0); 1-acyl-sn-glycerol-3-phosphate acyltransferase epsilon (AGPAT5, Q9NUQ2)

Metabolites:
(9Z,11Z)-Octadecadienoyl-CoA; Anteisotridecanoyl-CoA; CDP-DG(a-13:0/18:2(9Z,11Z)); CDP-DG(i-19:0/i-21:0); CL(a-13:0/18:2(9Z,11Z)/i-19:0/i-21:0); Coenzyme A; Cytidine monophosphate; Cytidine triphosphate; Dihydroxyacetone phosphate; Glycerol 3-phosphate; Hydrogen Ion; LPA(a-13:0/0:0); NAD; NADH; PA(a-13:0/18:2(9Z,11Z)); PG(a-13:0/18:2(9Z,11Z)); PGP(a-13:0/18:2(9Z,11Z)); Phosphate; Pyrophosphate; Water

References:
PMID 16678169, PMID 21173190, PMID 22409430, PMID 18238778, PMID 16460752, PMID 24549054, PMID 7772607, PMID 14702039, PMID 17974005